De Novo Triacylglycerol Biosynthesis TG(21:0/a-13:0/i-12:0) (SMP0035535, PW036437)

Organism: Homo sapiens
Category: Metabolic

Description
A triglyceride (TG, triacylglycerol, TAG, or triacylglyceride) is an ester derived from glycerol and three fatty acids. Triglycerides are the main constituents of body fat in humans and other animals, as well as vegetable fat. They are also present in the blood to enable the bidirectional transference of adipose fat and blood glucose from the liver, and are a major component of human skin oils. (Wikipedia) De novo biosynthesis of triglycerides is also known as the phosphatidic acid pathway, and it is mainly associated with the liver and adipose tissue. All membrane-localized enzymes are coloured dark green in the image. First, dihydroxyacetone phosphate (or glycerone phosphate) from glycolysis is used by the cytosolic enzyme glycerol-3-phosphate dehydrogenase [NAD(+)] to synthesize sn-glycerol 3-phosphate. Second, the mitochondrial outer membrane enzyme glycerol-3-phosphate acyltransferase esterifies an acyl-group to the sn-1 position of sn-glycerol 3-phosphate to form 1-acyl-sn-glycerol 3-phosphate (lysophosphatidic acid or LPA). The next three steps are localized to the endoplasmic reticulum membrane. The enzyme 1-acyl-sn-glycerol-3-phosphate acyltransferase converts LPA into phosphatidic acid (1,2-diacyl-sn-glycerol 3-phosphate) by esterifying an acyl-group to the sn-2 position of the glycerol backbone. Next, magnesium-dependent phosphatidate phosphatase catalyzes the conversion of phosphatidic acid into diacylglycerol. Last, the enzyme diacylglycerol O-acyltransferase synthesizes triacylglycerol from diacylglycerol and a fatty acyl-CoA.

Reactions and transport
1. NADH + Dihydroxyacetone phosphate + Hydrogen Ion => NAD + Glycerol 3-phosphate; catalyst: Glycerol-3-phosphate dehydrogenase [NAD(+)], cytoplasmic (GPD1)
2. Heneicosanoyl-CoA + Glycerol 3-phosphate => Coenzyme A + LPA(21:0/0:0); catalyst: Glycerol-3-phosphate acyltransferase 1, mitochondrial (GPAM)
3. Anteisotridecanoyl-CoA + LPA(21:0/0:0) => Coenzyme A + PA(21:0/a-13:0); catalyst: 1-acyl-sn-glycerol-3-phosphate acyltransferase alpha (AGPAT1)
4. Water + PA(21:0/a-13:0) => DG(21:0/a-13:0/0:0) + Phosphate; catalyst: Phosphatidate phosphatase LPIN1 (LPIN1)
5. DG(21:0/a-13:0/0:0) + Isododecanoyl-CoA => Coenzyme A + TG(21:0/a-13:0/i-12:0); catalyst: Diacylglycerol O-acyltransferase 1 (DGAT1)

Linked pathways
Glycolysis via Dihydroxyacetone phosphate

Proteins
Glycerol-3-phosphate acyltransferase 1, mitochondrial (GPAM, Q9HCL2); Glycerol-3-phosphate dehydrogenase [NAD(+)], cytoplasmic (GPD1, P21695); 1-acyl-sn-glycerol-3-phosphate acyltransferase alpha (AGPAT1, Q99943); Diacylglycerol O-acyltransferase 1 (DGAT1, O75907); Phosphatidate phosphatase LPIN1 (LPIN1, Q14693)

Metabolites
Anteisotridecanoyl-CoA; Coenzyme A; DG(21:0/a-13:0/0:0); Dihydroxyacetone phosphate; Glycerol 3-phosphate; Heneicosanoyl-CoA; Hydrogen Ion; Isododecanoyl-CoA; LPA(21:0/0:0); NAD; NADH; PA(21:0/a-13:0); Phosphate; TG(21:0/a-13:0/i-12:0); Water

References
PMID 18238778, PMID 21873652, PMID 16214399, PMID 8944226, PMID 24549054, PMID 7772607, PMID 14702039, PMID 17974005